Cardiolipin Biosynthesis CL(a-13:0/14:0/i-17:0/22:0) (SMP0309629)

Organism: Mus musculus
Category: Metabolite Pathway / Metabolic

Summary
Cardiolipin (CL) is an important component of the inner mitochondrial membrane where it constitutes about 20% of the total lipid composition. It is essential for the optimal function of numerous enzymes that are involved in mitochondrial energy metabolism (Wikipedia). Cardiolipin biosynthesis occurs mainly in the mitochondria, but there also exists an alternative synthesis route for CDP-diacylglycerol that takes place in the endoplasmic reticulum. This second route may supplement this pathway. All membrane-localized enzymes are coloured dark green in the image. First, dihydroxyacetone phosphate (or glycerone phosphate) from glycolysis is used by the cytosolic enzyme glycerol-3-phosphate dehydrogenase [NAD(+)] to synthesize sn-glycerol 3-phosphate. Second, the mitochondrial outer membrane enzyme glycerol-3-phosphate acyltransferase esterifies an acyl-group to the sn-1 position of sn-glycerol 3-phosphate to form 1-acyl-sn-glycerol 3-phosphate (lysophosphatidic acid or LPA). Third, the enzyme 1-acyl-sn-glycerol-3-phosphate acyltransferase converts LPA into phosphatidic acid (PA or 1,2-diacyl-sn-glycerol 3-phosphate) by esterifying an acyl-group to the sn-2 position of the glycerol backbone. PA is then transferred to the inner mitochondrial membrane to continue cardiolipin synthesis. Fourth, magnesium-dependent phosphatidate cytidylyltransferase catalyzes the conversion of PA into CDP-diacylglycerol. Fifth, CDP-diacylglycerol--glycerol-3-phosphate 3-phosphatidyltransferase synthesizes phosphatidylglycerophosphate (PGP). Sixth, phosphatidylglycerophosphatase and protein-tyrosine phosphatase dephosphorylates PGP to form phosphatidylglycerol (PG). Last, cardiolipin synthase catalyzes the synthesis of cardiolipin by transferring a phosphatidyl group from a second CDP-diacylglycerol to PG. It requires a divalent metal cation cofactor.

References
PMID 3027100, PMID 3755721, PMID 3015943, PMID 1721057, PMID 16682971, PMID 16141072